SiFBA (taritkonuntakiet/dphil-fba-models): isoleucine biosynthesis I (from threonine)
Organism: an organism or community that the file does not name
6 reactions and 23 genes.

1. THREDEHYD-RXN:Threonine dehydratase, EC 4.3.1.19
   L-Threonine -> NH3 + 2-OXOBUTANOATE  (plastid)
   Genes: (SOLYC09G008670.2) or (SOLYC10G083760.1) or (SOLYC10G086160.1) or (SOLYC10G083540.1)

2. ACETOOHBUTSYN-RXN:Acetolactate synthase, EC 2.2.1.6
   2-OXOBUTANOATE + Pyruvate + H+ -> 2-ACETO-2-HYDROXY-BUTYRATE + CARBON-DIOXIDE  (plastid)
   Genes: (SOLYC07G061940.2) or (SOLYC06G059880.2) or (SOLYC12G019300.1) or (SOLYC03G044330.1) or (SOLYC11G008780.1) or (SOLYC12G019310.1)

3. ACETOOHBUTREDUCTOISOM-RXN:Ketol-acid reductoisomerase, EC 1.1.1.86
   H+ + NADPH + 2-ACETO-2-HYDROXY-BUTYRATE -> 1-KETO-2-METHYLVALERATE + NADP  (plastid)
   Genes: (SOLYC07G053280.2) or (SOLYC12G010840.1)

4. DIHYDROXYMETVALDEHYDRAT-RXN:Dihydroxy-acid dehydratase, EC 4.2.1.9
   1-KETO-2-METHYLVALERATE -> H2O + 2-KETO-3-METHYL-VALERATE  (plastid)
   Genes: (SOLYC00G024150.2) or (SOLYC05G053540.2) or (SOLYC12G043020.1)

5. BRANCHED-CHAINAMINOTRANSFERILEU-RXN:Branched-chain amino acid aminotransferase, EC 2.6.1.42
   2-KETOGLUTARATE + L-Isoleucine <-> 2-KETO-3-METHYL-VALERATE + L-Glutamate  (plastid)
   Genes: (SOLYC01G017610.1) or (SOLYC12G088220.1) or (SOLYC03G043880.2) or (SOLYC04G077240.2) or (SOLYC05G031600.1) or (SOLYC07G021630.2) or (SOLYC02G091970.2) or (SOLYC00G178340.1)

6. BRANCHED-CHAINAMINOTRANSFERILEU-RXN:Branched-chain amino acid aminotransferase, EC 2.6.1.42
   2-KETOGLUTARATE + L-Isoleucine <-> 2-KETO-3-METHYL-VALERATE + L-Glutamate  (mitochondrion)
   Genes: (SOLYC01G017610.1) or (SOLYC12G088220.1) or (SOLYC03G043880.2) or (SOLYC04G077240.2) or (SOLYC05G031600.1) or (SOLYC07G021630.2) or (SOLYC02G091970.2) or (SOLYC00G178340.1)